One subsystem of iHN637_Glucose (FrekMown/chemocobra), a genome-scale metabolic model of an organism or community that the file does not name: 22 reactions and 24 genes.
The model file names no subsystems; reactions are grouped by the subsystem or pathway that their identifiers have in BiGG, VMH, KEGG or MetaCyc, so a group may be only a fragment of its pathway.

- N2-Acetyl-L-ornithine + 2-Oxoglutarate <=> N-Acetyl-L-glutamate 5-semialdehyde + L-Glutamate in the cytosol. Acetylornithine transaminase (EC 2.6.1.11), encoded by CLJU_RS10560.
- N-Acetyl-L-glutamate 5-semialdehyde + Nicotinamide adenine dinucleotide phosphate + Phosphate <=> N-Acetyl-L-glutamyl 5-phosphate + H+ + Nicotinamide adenine dinucleotide phosphate - reduced in the cytosol. N-acetyl-g-glutamyl-phosphate reductase (EC 1.2.1.38), encoded by CLJU_RS10575.
- Acetyl-CoA + L-Glutamate => N-Acetyl-L-glutamate + Coenzyme A + H+ in the cytosol. N-acetylglutamate synthase (EC 2.3.1.1), encoded by CLJU_RS10570.
- N-Acetyl-L-glutamate + ATP => N-Acetyl-L-glutamyl 5-phosphate + ADP in the cytosol. Acetylglutamate kinase (EC 2.7.2.8), encoded by CLJU_RS10565.
- ATP + L-Glutamate => ADP + L-Glutamate 5-phosphate in the cytosol. Glutamate 5-kinase (EC 2.7.2.11), encoded by CLJU_RS02945.
- L-Glutamate 5-phosphate + H+ + Nicotinamide adenine dinucleotide phosphate - reduced => L-Glutamate 5-semialdehyde + Nicotinamide adenine dinucleotide phosphate + Phosphate in the cytosol. Glutamate-5-semialdehyde dehydrogenase (EC 1.2.1.41), encoded by proA.
- L-Glutamate 5-semialdehyde <=> 1-Pyrroline-5-carboxylate + H2O + H+ in the cytosol. L-glutamate 5-semialdehyde dehydratase (spontaneous), no gene assigned.
- 1-Pyrroline-5-carboxylate + 2 H+ + Nicotinamide adenine dinucleotide phosphate - reduced => Nicotinamide adenine dinucleotide phosphate + L-Proline in the cytosol. Pyrroline-5-carboxylate reductase (EC 1.5.1.2), encoded by CLJU_RS18405.
- 1-Pyrroline-5-carboxylate + 2 H+ + Nicotinamide adenine dinucleotide - reduced => Nicotinamide adenine dinucleotide + L-Proline in the cytosol. Pyrroline-5-carboxylate reductase(nadh) (EC 1.5.1.2, 1.5.99.8), encoded by CLJU_RS18405.
- S-Adenosyl-L-methionine + H+ => S-Adenosylmethioninamine + CO2 in the cytosol. Adenosylmethionine decarboxylase (EC 4.1.1.50), encoded by CLJU_RS10460.
- S-Adenosylmethioninamine + Putrescine => 5-Methylthioadenosine + H+ + Spermidine in the cytosol. Spermidine synthase (EC 2.5.1.16), encoded by CLJU_RS13925.
- 5-Methylthioadenosine + H2O => 5-Methylthio-D-ribose + Adenine in the cytosol. Methylthioadenosine nucleosidase (EC 3.2.2.16, 3.2.2.9), encoded by CLJU_RS05255.
- 2 ATP + L-Glutamine + H2O + Bicarbonate => 2 ADP + Carbamoyl phosphate + L-Glutamate + 2 H+ + Phosphate in the cytosol. Carbamoyl-phosphate synthase (glutamine-hydrolysing) (EC 6.3.5.5), encoded by (CLJU_RS12420 and CLJU_RS12425) or (CLJU_RS02150 and CLJU_RS02155).
- Carbamoyl phosphate + Ornithine <=> L-Citrulline + H+ + Phosphate in the cytosol. Ornithine carbamoyltransferase (EC 2.1.3.3), encoded by CLJU_RS13835 or CLJU_RS04575 or CLJU_RS12430 or CLJU_RS20970.
- L-Aspartate + ATP + L-Citrulline => AMP + N(omega)-(L-Arginino)succinate + H+ + Diphosphate in the cytosol. Argininosuccinate synthase (EC 6.3.4.5), encoded by CLJU_RS03295.
- N(omega)-(L-Arginino)succinate <=> L-Arginine + Fumarate in the cytosol. Argininosuccinate lyase (EC 4.3.2.1), encoded by CLJU_RS03300.
- L-Arginine + H+ => Agmatine + CO2 in the cytosol. Arginine decarboxylase (EC 4.1.1.19), encoded by CLJU_RS00675 or CLJU_RS16870.
- H+ + Ornithine => CO2 + Putrescine in the cytosol. Ornithine Decarboxylase (EC 4.1.1.17), encoded by CLJU_RS16870 or CLJU_RS00675.
- 2-Oxoglutarate + Putrescine => 4-Aminobutanal + L-Glutamate in the cytosol. Putrescine Transaminase (EC 2.6.1.29, 2.6.1.82), encoded by CLJU_RS10045.
- 4-Aminobutanal + H2O + Nicotinamide adenine dinucleotide => 4-Aminobutanoate + 2 H+ + Nicotinamide adenine dinucleotide - reduced in the cytosol. Aminobutyraldehyde dehydrogenase (EC 1.2.1.-, 1.2.1.19, 1.2.1.3), no gene assigned.
- 4-Aminobutanoate + 2-Oxoglutarate => L-Glutamate + Succinic semialdehyde in the cytosol. 4-aminobutyrate transaminase (EC 2.6.1.19), encoded by CLJU_RS10045.
- H2O + Nicotinamide adenine dinucleotide + Succinic semialdehyde => 2 H+ + Nicotinamide adenine dinucleotide - reduced + Succinate in the cytosol. Succinate-semialdehyde dehydrogenase (NAD) (EC 1.2.1.16, 1.2.1.24), encoded by garR.

Subsystem: Arginine and proline metabolism